One subsystem of Path2Models BMID000000140793, a genome-scale metabolic model of Methylibium petroleiphilum (strain PM1): 6 reactions and 2 genes.
The model assigns no subsystems; reactions are grouped by the KEGG pathway of their KEGG reaction, so a group may be only a fragment of its pathway. Arrows are two-way because the pipeline did not curate directions.

1. 4,5:9,10-diseco-3-hydroxy-5,9,17-trioxoandrosta-1(10),2-diene-4-oate hydrolase ( (2Z,4Z)-2-hydroxyhexa-2,4-dienoate-forming), EC 3.7.1.17
   H2O + 3-Hydroxy-5,9,17-trioxo-4,5:9,10-disecoandrosta-1(10),2-dien-4-oate ⇌ H(+) + 2-Hydroxy-cis-hex-2,4-dienoate + 9,17-dioxo-1,2,3,4,10,19-hexanorandrostan-5-oate  (intracellular)
   Genes: MetaCyc_GHBE_2304_MONOMER
   KEGG R09883

2. 3,4-Dihydroxy-9,10-secoandrosta-1,3,5(10)-triene-9,17-dione:oxygen 4,5-oxidoreductase (decyclizing), EC 1.13.11.25
   H(+) + 3-Hydroxy-5,9,17-trioxo-4,5:9,10-disecoandrosta-1(10),2-dien-4-oate ⇌ 3,4-dihydroxy-9,10-secoandrosta-1,3,5(10)-triene-9,17-dione + dioxygen  (intracellular)
   KEGG R04597

3. 3-hydroxy-9,10-secoandrosta-1,3,5(10)-triene-9,17-dione,FMNH2:oxygen oxidoreductase, EC 1.14.14.12
   H(+) + H2O + 3,4-dihydroxy-9,10-secoandrosta-1,3,5(10)-triene-9,17-dione + flavin mononucleotide ⇌ FMNH2 + dioxygen + 3-hydroxy-9,10-secoandrosta-1,3,5(10)-triene-9,17-dione  (intracellular)
   KEGG R09819

4. R09885
   3-hydroxy-9,10-secoandrosta-1,3,5(10)-triene-9,17-dione ⇌ 9alpha-hydroxyandrosta-1,4-diene-3,17-dione  (intracellular)
   KEGG R09885

5. androsta-1,4-diene-3,17-dione,NADH:oxygen oxidoreductase (9alpha-hydroxylating), EC 1.14.13.142
   H2O + 9alpha-hydroxyandrosta-1,4-diene-3,17-dione + NAD(+) ⇌ H(+) + NADH(2-) + androsta-1,4-diene-3,17-dione + dioxygen  (intracellular)
   Genes: MetaCyc_GHBE_1000_MONOMER
   KEGG R09860

6. androstenedione:acceptor Delta1-oxidoreductase, EC 1.3.99.4
   androstenedione + an oxidized electron acceptor ⇌ AH2 + androsta-1,4-diene-3,17-dione  (intracellular)
   KEGG R09884

Genes: MetaCyc_GHBE_2304_MONOMER, MetaCyc_GHBE_1000_MONOMER

Subsystem: Steroid degradation